Transport, periplasmatic in Escherichia coli KTE91 (part 5 of 6)
Subsystem of AGORA2 Escherichia coli KTE91, a genome-scale metabolic model of Escherichia coli KTE91, version 2.01. It holds 1163 reactions.

- H+ [periplasm] + Mn2+ [periplasm] → H+ [cytosol] + Mn2+ [cytosol]. manganese transport in via proton symport, periplasmatic, no gene assigned.
- D-Mannitol [extracellular space] ⇌ D-Mannitol [periplasm]. D-Mannitol diffusion extracellular to periplasm, no gene assigned.
- D-Mannitol [periplasm] + Phosphoenolpyruvate [cytosol] → D-Mannitol 1-phosphate [cytosol] + Pyruvate [cytosol]. mannitol transport via PEP:Pyr PTS, periplasmatic, no gene assigned.
- 3-(n-Morpholino)Propanesulfonic Acid [extracellular space] ⇌ 3-(n-Morpholino)Propanesulfonic Acid [periplasm]. 3-(n-Morpholino)Propanesulfonic Acid diffusion extracellular to periplasm, no gene assigned.
- ATP [cytosol] + H2O [cytosol] + 3-(n-Morpholino)Propanesulfonic Acid [periplasm] → ADP [cytosol] + H+ [cytosol] + 3-(n-Morpholino)Propanesulfonic Acid [cytosol] + phosphate [cytosol]. MOPS transport via ABC system, periplasmatic, no gene assigned.
- Menaquinone 7 [cytosol] → Menaquinone 7 [periplasm]. Menaquinone 7 secretion, periplasmatic, no gene assigned.
- Menaquinone 7 [extracellular space] ⇌ Menaquinone 7 [periplasm]. Menaquinone 7 diffusion extracellular to periplasm, no gene assigned.
- Morphine 3-Glucuronide [extracellular space] ⇌ Morphine 3-Glucuronide [periplasm]. Morphine 3-Glucuronide diffusion extracellular to periplasm, no gene assigned.
- H+ [periplasm] + Morphine 3-Glucuronide [periplasm] → H+ [cytosol] + Morphine 3-Glucuronide [cytosol]. Glucuronate transport in via proton symport Morphine 3-Glucuronide, periplasmatic, no gene assigned.
- Morphine 6-Glucuronide [extracellular space] ⇌ Morphine 6-Glucuronide [periplasm]. Morphine 6-Glucuronide diffusion extracellular to periplasm, no gene assigned.
- H+ [periplasm] + Morphine 6-Glucuronide [periplasm] → H+ [cytosol] + Morphine 6-Glucuronide [cytosol]. Glucuronate transport in via proton symport Morphine 6-Glucuronide, periplasmatic, no gene assigned.
- Morphine [cytosol] → Morphine [periplasm]. beta-glucuronidase reaction product export Morphine, periplasmatic, no gene assigned.
- Morphine [extracellular space] ⇌ Morphine [periplasm]. Morphine diffusion extracellular to periplasm, no gene assigned.
- methanesulfonate [extracellular space] ⇌ methanesulfonate [periplasm]. methanesulfonate diffusion extracellular to periplasm, no gene assigned.
- ATP [cytosol] + H2O [cytosol] + methanesulfonate [periplasm] → ADP [cytosol] + H+ [cytosol] + methanesulfonate [cytosol] + phosphate [cytosol]. methanesulfonate transport via ABC system (periplasm), periplasmatic, no gene assigned.
- 5-Methyltetrahydrofolate [cytosol] → 5-Methyltetrahydrofolate [periplasm]. Transport of Thf, Extracellular , periplasmatic, no gene assigned.
- Metronidazole Beta-D-Glucuronide [extracellular space] ⇌ Metronidazole Beta-D-Glucuronide [periplasm]. Metronidazole Beta-D-Glucuronide diffusion extracellular to periplasm, no gene assigned.
- H+ [periplasm] + Metronidazole Beta-D-Glucuronide [periplasm] → H+ [cytosol] + Metronidazole Beta-D-Glucuronide [cytosol]. Glucuronate transport in via proton symport Metronidazole Beta-D-Glucuronide, periplasmatic, no gene assigned.
- Metronidazole [cytosol] → Metronidazole [periplasm]. beta-glucuronidase reaction product export Metronidazole, periplasmatic, no gene assigned.
- Metronidazole [extracellular space] ⇌ Metronidazole [periplasm]. Metronidazole diffusion extracellular to periplasm, no gene assigned.
- Sodium [extracellular space] ⇌ Sodium [periplasm]. Sodium diffusion extracellular to periplasm, no gene assigned.
- H+ [cytosol] + Nicotinate [cytosol] ⇌ H+ [periplasm] + Nicotinate [periplasm]. Nicotinic acid transport by proton symport reversible, periplasmatic, no gene assigned.
- Nicotinate [extracellular space] ⇌ Nicotinate [periplasm]. Nicotinate diffusion extracellular to periplasm, no gene assigned.
- H+ [periplasm] + Sodium [cytosol] ⇌ H+ [cytosol] + Sodium [periplasm]. Sodium Proton Antiporter (H:Na Is 1:1), periplasmatic, no gene assigned.
- H+ [cytosol] + Nicotinamide [cytosol] ⇌ H+ [periplasm] + Nicotinamide [periplasm]. Nicotinamide transport by proton symport reversible, periplasmatic, no gene assigned.
- Nicotinamide [extracellular space] ⇌ Nicotinamide [periplasm]. Nicotinamide diffusion extracellular to periplasm, no gene assigned.
- Nitrosochloramphenicol [extracellular space] ⇌ Nitrosochloramphenicol [periplasm]. Nitrosochloramphenicol diffusion extracellular to periplasm, no gene assigned.
- Ammonium [periplasm] ⇌ Ammonium [cytosol]. Transport of Ammonium ion, periplasmatic, no gene assigned.
- Ammonium [extracellular space] ⇌ Ammonium [periplasm]. Ammonium diffusion extracellular to periplasm, no gene assigned.
- NMN [extracellular space] ⇌ NMN [periplasm]. NMN diffusion extracellular to periplasm, no gene assigned.
- NMN [periplasm] → NMN [cytosol]. NMN permease, periplasmatic, no gene assigned.
- Nitrite [extracellular space] ⇌ Nitrite [periplasm]. Nitrite diffusion extracellular to periplasm, no gene assigned.
- H+ [periplasm] + Nitrite [periplasm] → H+ [cytosol] + Nitrite [cytosol]. nitrite transport in via proton symport, irreversible, periplasmatic, no gene assigned.
- Nitrite [cytosol] + Nitrate [periplasm] → Nitrite [periplasm] + Nitrate [cytosol]. nitrate transport in via nitrite antiport, periplasmatic, no gene assigned.
- Nitrate [extracellular space] ⇌ Nitrate [periplasm]. Nitrate diffusion extracellular to periplasm, no gene assigned.
- ATP [cytosol] + H2O [cytosol] + Nitrate [periplasm] → ADP [cytosol] + H+ [cytosol] + Nitrate [cytosol] + phosphate [cytosol]. nitrate transport via ABC system, periplasmatic (EC 3.6.3.26), no gene assigned.
- H+ [periplasm] + Nitrate [periplasm] → H+ [cytosol] + Nitrate [cytosol]. nitrate transport in via proton symport, periplasmatic, no gene assigned.
- Nisoldipine (M5) Glucuronide [extracellular space] ⇌ Nisoldipine (M5) Glucuronide [periplasm]. Nisoldipine (M5) Glucuronide diffusion extracellular to periplasm, no gene assigned.
- H+ [periplasm] + Nisoldipine (M5) Glucuronide [periplasm] → H+ [cytosol] + Nisoldipine (M5) Glucuronide [cytosol]. Glucuronate transport in via proton symport Nisoldipine (M5) Glucuronide, periplasmatic, no gene assigned.
- Nisoldipine (M5) [cytosol] → Nisoldipine (M5) [periplasm]. beta-glucuronidase reaction product export Nisoldipine (M5), periplasmatic, no gene assigned.
- Nisoldipine (M5) [extracellular space] ⇌ Nisoldipine (M5) [periplasm]. Nisoldipine (M5) diffusion extracellular to periplasm, no gene assigned.
- Norverapamil Glucuronide [extracellular space] ⇌ Norverapamil Glucuronide [periplasm]. Norverapamil Glucuronide diffusion extracellular to periplasm, no gene assigned.
- H+ [periplasm] + Norverapamil Glucuronide [periplasm] → H+ [cytosol] + Norverapamil Glucuronide [cytosol]. Glucuronate transport in via proton symport Norverapamil Glucuronide, periplasmatic, no gene assigned.
- Norverapamil [extracellular space] ⇌ Norverapamil [periplasm]. Norverapamil diffusion extracellular to periplasm, no gene assigned.
- Nitrazepam, Benzalin, Neozepam [extracellular space] ⇌ Nitrazepam, Benzalin, Neozepam [periplasm]. Nitrazepam, Benzalin, Neozepam diffusion extracellular to periplasm, no gene assigned.
- N-Hydroxylated Phenacetin Glucuronide [extracellular space] ⇌ N-Hydroxylated Phenacetin Glucuronide [periplasm]. N-Hydroxylated Phenacetin Glucuronide diffusion extracellular to periplasm, no gene assigned.
- N-Hydroxylated Phenacetin Glucuronide [periplasm] + H+ [periplasm] → N-Hydroxylated Phenacetin Glucuronide [cytosol] + H+ [cytosol]. Glucuronate transport in via proton symport N-Hydroxylated Phenacetin Glucuronide, periplasmatic, no gene assigned.
- N-Hydroxylated Phenacetin [cytosol] → N-Hydroxylated Phenacetin [periplasm]. beta-glucuronidase reaction product export N-Hydroxylated Phenacetin, periplasmatic, no gene assigned.
- N-Hydroxylated Phenacetin [extracellular space] ⇌ N-Hydroxylated Phenacetin [periplasm]. N-Hydroxylated Phenacetin diffusion extracellular to periplasm, no gene assigned.
- O2 [periplasm] → O2 [cytosol]. O2 transport in via diffusion, periplasmatic, no gene assigned.
- O2 [extracellular space] ⇌ O2 [periplasm]. O2 diffusion extracellular to periplasm, no gene assigned.
- octadecanoate (n-C18:0) [extracellular space] ⇌ octadecanoate (n-C18:0) [periplasm]. octadecanoate (n-C18:0) diffusion extracellular to periplasm, no gene assigned.
- H+ [periplasm] + octadecanoate (n-C18:0) [periplasm] → H+ [cytosol] + octadecanoate (n-C18:0) [cytosol]. Octadecanoate transport via proton symport, periplasmatic, no gene assigned.
- O-Desmethylepigalantamine Glucuronide [extracellular space] ⇌ O-Desmethylepigalantamine Glucuronide [periplasm]. O-Desmethylepigalantamine Glucuronide diffusion extracellular to periplasm, no gene assigned.
- H+ [periplasm] + O-Desmethylepigalantamine Glucuronide [periplasm] → H+ [cytosol] + O-Desmethylepigalantamine Glucuronide [cytosol]. Glucuronate transport in via proton symport O-Desmethylepigalantamine Glucuronide, periplasmatic, no gene assigned.
- O-Desmethylepigalantamine [cytosol] → O-Desmethylepigalantamine [periplasm]. beta-glucuronidase reaction product export O-Desmethylepigalantamine, periplasmatic, no gene assigned.
- O-Desmethylepigalantamine [extracellular space] ⇌ O-Desmethylepigalantamine [periplasm]. O-Desmethylepigalantamine diffusion extracellular to periplasm, no gene assigned.
- O-Desmethylgalantamine Glucuronide [extracellular space] ⇌ O-Desmethylgalantamine Glucuronide [periplasm]. O-Desmethylgalantamine Glucuronide diffusion extracellular to periplasm, no gene assigned.
- H+ [periplasm] + O-Desmethylgalantamine Glucuronide [periplasm] → H+ [cytosol] + O-Desmethylgalantamine Glucuronide [cytosol]. Glucuronate transport in via proton symport O-Desmethylgalantamine Glucuronide, periplasmatic, no gene assigned.
- O-Desmethylgalantamine [cytosol] → O-Desmethylgalantamine [periplasm]. beta-glucuronidase reaction product export O-Desmethylgalantamine, periplasmatic, no gene assigned.
- O-Desmethylgalantamine [extracellular space] ⇌ O-Desmethylgalantamine [periplasm]. O-Desmethylgalantamine diffusion extracellular to periplasm, no gene assigned.
- Etravarine Monohydroxylated Glucuronide (M7) [extracellular space] ⇌ Etravarine Monohydroxylated Glucuronide (M7) [periplasm]. Etravarine Monohydroxylated Glucuronide (M7) diffusion extracellular to periplasm, no gene assigned.
- H+ [periplasm] + Etravarine Monohydroxylated Glucuronide (M7) [periplasm] → H+ [cytosol] + Etravarine Monohydroxylated Glucuronide (M7) [cytosol]. Glucuronate transport in via proton symport Etravarine Monohydroxylated Glucuronide (M7), periplasmatic, no gene assigned.
- Etravarine Monohydroxylated (M1, M2, M3) [cytosol] → Etravarine Monohydroxylated (M1, M2, M3) [periplasm]. beta-glucuronidase reaction product export Etravarine Monohydroxylated (M1  M2  M3), periplasmatic, no gene assigned.
- Etravarine Monohydroxylated (M1, M2, M3) [extracellular space] ⇌ Etravarine Monohydroxylated (M1, M2, M3) [periplasm]. Etravarine Monohydroxylated (M1, M2, M3) diffusion extracellular to periplasm, no gene assigned.
- Phenobarbital O-Glucuronide [extracellular space] ⇌ Phenobarbital O-Glucuronide [periplasm]. Phenobarbital O-Glucuronide diffusion extracellular to periplasm, no gene assigned.
- H+ [periplasm] + Phenobarbital O-Glucuronide [periplasm] → H+ [cytosol] + Phenobarbital O-Glucuronide [cytosol]. Glucuronate transport in via proton symport Phenobarbital O-Glucuronide, periplasmatic, no gene assigned.
- P-Hydroxyphenobarbital [cytosol] → P-Hydroxyphenobarbital [periplasm]. beta-glucuronidase reaction product export P-Hydroxyphenobarbital, periplasmatic, no gene assigned.
- P-Hydroxyphenobarbital [extracellular space] ⇌ P-Hydroxyphenobarbital [periplasm]. P-Hydroxyphenobarbital diffusion extracellular to periplasm, no gene assigned.
- oxalate(2-) [cytosol] → oxalate(2-) [periplasm]. Oxalate secretion by diffusion, periplasmatic, no gene assigned.
- oxalate(2-) [extracellular space] ⇌ oxalate(2-) [periplasm]. oxalate(2-) diffusion extracellular to periplasm, no gene assigned.
- phenylacetate [extracellular space] ⇌ phenylacetate [periplasm]. phenylacetate diffusion extracellular to periplasm, no gene assigned.
- H+ [periplasm] + phenylacetate [periplasm] ⇌ H+ [cytosol] + phenylacetate [cytosol]. phenylacetate transport in via proton symporter, periplasmatic, no gene assigned.
- Lead [extracellular space] ⇌ Lead [periplasm]. Lead diffusion extracellular to periplasm, no gene assigned.
- ATP [cytosol] + H2O [cytosol] + Lead [cytosol] → ADP [cytosol] + H+ [cytosol] + Lead [periplasm] + phosphate [cytosol]. Lead (Pb+2) ABC transporter, periplasmatic, no gene assigned.
- p-Cresol [extracellular space] ⇌ p-Cresol [periplasm]. p-Cresol diffusion extracellular to periplasm, no gene assigned.
- H+ [periplasm] + p-Cresol [periplasm] ⇌ H+ [cytosol] + p-Cresol [cytosol]. p-cresol transport via proton symport, periplasmatic, no gene assigned.
- Protoheme [extracellular space] ⇌ Protoheme [periplasm]. Protoheme diffusion extracellular to periplasm, no gene assigned.
- ATP [cytosol] + H2O [cytosol] + Protoheme [periplasm] → ADP [cytosol] + H+ [cytosol] + Protoheme [cytosol] + phosphate [cytosol]. Heme transport via ABC system, periplasmatic, no gene assigned.
- L-phenylalanine [extracellular space] ⇌ L-phenylalanine [periplasm]. L-phenylalanine diffusion extracellular to periplasm, no gene assigned.
- H+ [periplasm] + L-phenylalanine [periplasm] → H+ [cytosol] + L-phenylalanine [cytosol]. L-phenylalanine transport via proton symport, periplasmatic, no gene assigned.
- L-phenylalanine [periplasm] ⇌ L-phenylalanine [cytosol]. Transport of L-Phenylalanine  via Diffusion, periplasmatic, no gene assigned.
- 3-(3-Hydroxyphenyl)Propionate Glucuronide [extracellular space] ⇌ 3-(3-Hydroxyphenyl)Propionate Glucuronide [periplasm]. 3-(3-Hydroxyphenyl)Propionate Glucuronide diffusion extracellular to periplasm, no gene assigned.
- H+ [periplasm] + 3-(3-Hydroxyphenyl)Propionate Glucuronide [periplasm] → H+ [cytosol] + 3-(3-Hydroxyphenyl)Propionate Glucuronide [cytosol]. Glucuronate transport in via proton symport 3-(3-Hydroxyphenyl)Propionate Glucuronide, periplasmatic, no gene assigned.
- p-hydroxyphenylpropionic acid [cytosol] → p-hydroxyphenylpropionic acid [periplasm]. beta-glucuronidase reaction product export 3-(3-hydroxyphenyl)propionate, periplasmatic, no gene assigned.
- p-hydroxyphenylpropionic acid [extracellular space] ⇌ p-hydroxyphenylpropionic acid [periplasm]. p-hydroxyphenylpropionic acid diffusion extracellular to periplasm, no gene assigned.
- Phenacetin Glucuronide [extracellular space] ⇌ Phenacetin Glucuronide [periplasm]. Phenacetin Glucuronide diffusion extracellular to periplasm, no gene assigned.
- H+ [periplasm] + Phenacetin Glucuronide [periplasm] → H+ [cytosol] + Phenacetin Glucuronide [cytosol]. Glucuronate transport in via proton symport Phenacetin Glucuronide, periplasmatic, no gene assigned.
- Pimelate [extracellular space] ⇌ Pimelate [periplasm]. Pimelate diffusion extracellular to periplasm, no gene assigned.
- Pimelate [periplasm] ⇌ Pimelate [cytosol]. pimelate transport via diffusion, reversible, periplasmatic, no gene assigned.
- ATP [cytosol] + H2O [cytosol] + phosphate [periplasm] → ADP [cytosol] + H+ [cytosol] + 2 phosphate [cytosol]. phosphate transport via ABC system, periplasmatic, no gene assigned.
- H+ [periplasm] + phosphate [periplasm] → H+ [cytosol] + phosphate [cytosol]. PIt6b irreversible, periplasmatic, no gene assigned.
- 3 Sodium [periplasm] + phosphate [periplasm] → 3 Sodium [cytosol] + phosphate [cytosol]. PIt7ir, periplasmatic, no gene assigned.
- phosphate [extracellular space] ⇌ phosphate [periplasm]. hydrogenphosphate diffusion extracellular to periplasm, no gene assigned.
- (R)-Pantothenate [extracellular space] ⇌ (R)-Pantothenate [periplasm]. (R)-Pantothenate diffusion extracellular to periplasm, no gene assigned.
- Sodium [periplasm] + (R)-Pantothenate [periplasm] → Sodium [cytosol] + (R)-Pantothenate [cytosol]. Pantothenate sodium symporter, periplasmatic, no gene assigned.
- H+ [cytosol] + Propionate [cytosol] ⇌ H+ [periplasm] + Propionate [periplasm]. Propionate transport via proton symport reversible, periplasmatic, no gene assigned.
- Propionate [extracellular space] ⇌ Propionate [periplasm]. propionate diffusion extracellular to periplasm, no gene assigned.
- Diphosphate [cytosol] → Diphosphate [periplasm]. Diphosphate exporter, periplasmatic, no gene assigned.
- Diphosphate [extracellular space] ⇌ Diphosphate [periplasm]. Diphosphate diffusion extracellular to periplasm, no gene assigned.
- Phenylpropanoate [extracellular space] ⇌ Phenylpropanoate [periplasm]. Phenylpropanoate diffusion extracellular to periplasm, no gene assigned.
- H+ [periplasm] + Phenylpropanoate [periplasm] ⇌ H+ [cytosol] + Phenylpropanoate [cytosol]. 3-phenylpropionate transport via proton symport, reversible, periplasmatic, no gene assigned.
- Probenecid Acyl Beta-D-Glucuronide [extracellular space] ⇌ Probenecid Acyl Beta-D-Glucuronide [periplasm]. Probenecid Acyl Beta-D-Glucuronide diffusion extracellular to periplasm, no gene assigned.
- H+ [periplasm] + Probenecid Acyl Beta-D-Glucuronide [periplasm] → H+ [cytosol] + Probenecid Acyl Beta-D-Glucuronide [cytosol]. Glucuronate transport in via proton symport Probenecid Acyl Beta-D-Glucuronide, periplasmatic, no gene assigned.
- Probenecid [cytosol] → Probenecid [periplasm]. beta-glucuronidase reaction product export Probenecid, periplasmatic, no gene assigned.
- Probenecid [extracellular space] ⇌ Probenecid [periplasm]. Probenecid diffusion extracellular to periplasm, no gene assigned.
- Prontosil Glucuronide [extracellular space] ⇌ Prontosil Glucuronide [periplasm]. Prontosil Glucuronide diffusion extracellular to periplasm, no gene assigned.
- H+ [periplasm] + Prontosil Glucuronide [periplasm] → H+ [cytosol] + Prontosil Glucuronide [cytosol]. Glucuronate transport in via proton symport Prontosil Glucuronide, periplasmatic, no gene assigned.
- Prontosil [cytosol] → Prontosil [periplasm]. beta-glucuronidase reaction product export Prontosil, periplasmatic, no gene assigned.
- Prontosil [extracellular space] ⇌ Prontosil [periplasm]. Prontosil diffusion extracellular to periplasm, no gene assigned.
- Propranolol Glucuronide [extracellular space] ⇌ Propranolol Glucuronide [periplasm]. Propranolol Glucuronide diffusion extracellular to periplasm, no gene assigned.
- H+ [periplasm] + Propranolol Glucuronide [periplasm] → H+ [cytosol] + Propranolol Glucuronide [cytosol]. Glucuronate transport in via proton symport Propranolol Glucuronide, periplasmatic, no gene assigned.
- Propranolol [cytosol] → Propranolol [periplasm]. beta-glucuronidase reaction product export Propranolol, periplasmatic, no gene assigned.
- Propranolol [extracellular space] ⇌ Propranolol [periplasm]. Propranolol diffusion extracellular to periplasm, no gene assigned.
- L-proline [extracellular space] ⇌ L-proline [periplasm]. L-proline diffusion extracellular to periplasm, no gene assigned.
- L-proline [periplasm] ⇌ L-proline [cytosol]. Transport of Proline via Pat4, periplasmatic, no gene assigned.
- ATP [cytosol] + H2O [cytosol] + L-proline [periplasm] → ADP [cytosol] + H+ [cytosol] + phosphate [cytosol] + L-proline [cytosol]. L-proline transport via ABC system, periplasmatic, no gene assigned.
- H+ [periplasm] + L-proline [periplasm] → H+ [cytosol] + L-proline [cytosol]. L proline transport in via proton symport, periplasmatic, no gene assigned.
- Sodium [periplasm] + L-proline [periplasm] → Sodium [cytosol] + L-proline [cytosol]. Na+/Proline-L Symporter, periplasmatic, no gene assigned.
- Paroxetine Mii Glucuronide [extracellular space] ⇌ Paroxetine Mii Glucuronide [periplasm]. Paroxetine Mii Glucuronide diffusion extracellular to periplasm, no gene assigned.
- H+ [periplasm] + Paroxetine Mii Glucuronide [periplasm] → H+ [cytosol] + Paroxetine Mii Glucuronide [cytosol]. Glucuronate transport in via proton symport Paroxetine Mii Glucuronide, periplasmatic, no gene assigned.
- Paroxetine Mii [cytosol] → Paroxetine Mii [periplasm]. beta-glucuronidase reaction product export Paroxetine Mii, periplasmatic, no gene assigned.
- Paroxetine Mii [extracellular space] ⇌ Paroxetine Mii [periplasm]. Paroxetine Mii diffusion extracellular to periplasm, no gene assigned.
- Paroxetine Mi Glucuronide [extracellular space] ⇌ Paroxetine Mi Glucuronide [periplasm]. Paroxetine Mi Glucuronide diffusion extracellular to periplasm, no gene assigned.
- H+ [periplasm] + Paroxetine Mi Glucuronide [periplasm] → H+ [cytosol] + Paroxetine Mi Glucuronide [cytosol]. Glucuronate transport in via proton symport Paroxetine Mi Glucuronide, periplasmatic, no gene assigned.
- Paroxetine Mi [cytosol] → Paroxetine Mi [periplasm]. beta-glucuronidase reaction product export Paroxetine Mi, periplasmatic, no gene assigned.
- Paroxetine Mi [extracellular space] ⇌ Paroxetine Mi [periplasm]. Paroxetine Mi diffusion extracellular to periplasm, no gene assigned.
- pitavastatin-glucuronide [extracellular space] ⇌ pitavastatin-glucuronide [periplasm]. pitavastatin-glucuronide diffusion extracellular to periplasm, no gene assigned.
- H+ [periplasm] + pitavastatin-glucuronide [periplasm] → H+ [cytosol] + pitavastatin-glucuronide [cytosol]. Glucuronate transport in via proton symport pitavastatin-glucuronide, periplasmatic, no gene assigned.
- pitavastatin [cytosol] → pitavastatin [periplasm]. beta-glucuronidase reaction product export pitavastatin, periplasmatic, no gene assigned.
- pitavastatin [extracellular space] ⇌ pitavastatin [periplasm]. pitavastatin diffusion extracellular to periplasm, no gene assigned.
- pravastatin glucuronide [extracellular space] ⇌ pravastatin glucuronide [periplasm]. pravastatin glucuronide diffusion extracellular to periplasm, no gene assigned.
- H+ [periplasm] + pravastatin glucuronide [periplasm] → H+ [cytosol] + pravastatin glucuronide [cytosol]. Glucuronate transport in via proton symport pravastatin glucuronide, periplasmatic, no gene assigned.
- pravastatin [cytosol] → pravastatin [periplasm]. beta-glucuronidase reaction product export pravastatin, periplasmatic, no gene assigned.
- pravastatin [extracellular space] ⇌ pravastatin [periplasm]. pravastatin diffusion extracellular to periplasm, no gene assigned.
- Pyridoxamine [extracellular space] ⇌ Pyridoxamine [periplasm]. Pyridoxamine diffusion extracellular to periplasm, no gene assigned.
- ATP [cytosol] + H2O [cytosol] + Pyridoxamine [periplasm] → ADP [cytosol] + H+ [cytosol] + phosphate [cytosol] + Pyridoxamine [cytosol]. Pyridoxamine transport via ECF transporter, periplasmatic, no gene assigned.
- Pyridoxine [extracellular space] ⇌ Pyridoxine [periplasm]. Pyridoxine diffusion extracellular to periplasm, no gene assigned.
- ATP [cytosol] + H2O [cytosol] + Pyridoxine [periplasm] → ADP [cytosol] + H+ [cytosol] + phosphate [cytosol] + Pyridoxine [cytosol]. Pyridoxine transport via ECF transporter, periplasmatic, no gene assigned.
- Pyridoxal [extracellular space] ⇌ Pyridoxal [periplasm]. Pyridoxal diffusion extracellular to periplasm, no gene assigned.
- ATP [cytosol] + H2O [cytosol] + Pyridoxal [periplasm] → ADP [cytosol] + H+ [cytosol] + phosphate [cytosol] + Pyridoxal [cytosol]. Pyridoxal transport via ECF transporter, periplasmatic, no gene assigned.
- Lactam N-Glucuronide Of R406 [extracellular space] ⇌ Lactam N-Glucuronide Of R406 [periplasm]. Lactam N-Glucuronide Of R406 diffusion extracellular to periplasm, no gene assigned.
- H+ [periplasm] + Lactam N-Glucuronide Of R406 [periplasm] → H+ [cytosol] + Lactam N-Glucuronide Of R406 [cytosol]. Glucuronate transport in via proton symport Lactam N-Glucuronide Of R406, periplasmatic, no gene assigned.
- R406 [cytosol] → R406 [periplasm]. beta-glucuronidase reaction product export R406, periplasmatic, no gene assigned.
- R406 [extracellular space] ⇌ R406 [periplasm]. R406 diffusion extracellular to periplasm, no gene assigned.
- Glucuronide R529 [extracellular space] ⇌ Glucuronide R529 [periplasm]. Glucuronide R529 diffusion extracellular to periplasm, no gene assigned.
- H+ [periplasm] + Glucuronide R529 [periplasm] → H+ [cytosol] + Glucuronide R529 [cytosol]. Glucuronate transport in via proton symport Glucuronide R529, periplasmatic, no gene assigned.
- R529 [cytosol] → R529 [periplasm]. beta-glucuronidase reaction product export R529, periplasmatic, no gene assigned.
- R529 [extracellular space] ⇌ R529 [periplasm]. R529 diffusion extracellular to periplasm, no gene assigned.
- R788 (Fostamatinib) [extracellular space] ⇌ R788 (Fostamatinib) [periplasm]. R788 (Fostamatinib) diffusion extracellular to periplasm, no gene assigned.
- regorafenib-N-ß-glucuronide [extracellular space] ⇌ regorafenib-N-ß-glucuronide [periplasm]. regorafenib-N-?î?Ö-glucuronide diffusion extracellular to periplasm, no gene assigned.
- H+ [periplasm] + regorafenib-N-ß-glucuronide [periplasm] → H+ [cytosol] + regorafenib-N-ß-glucuronide [cytosol]. Glucuronate transport in via proton symport regorafenib-glucuronide, periplasmatic, no gene assigned.
- Regorafenib [cytosol] → Regorafenib [periplasm]. beta-glucuronidase reaction product export regorafenib, periplasmatic, no gene assigned.
- Regorafenib [extracellular space] ⇌ Regorafenib [periplasm]. Regorafenib diffusion extracellular to periplasm, no gene assigned.
- Repaglinide Acyl-Beta-D-Glucuronide [extracellular space] ⇌ Repaglinide Acyl-Beta-D-Glucuronide [periplasm]. Repaglinide Acyl-Beta-D-Glucuronide diffusion extracellular to periplasm, no gene assigned.
- H+ [periplasm] + Repaglinide Acyl-Beta-D-Glucuronide [periplasm] → H+ [cytosol] + Repaglinide Acyl-Beta-D-Glucuronide [cytosol]. Glucuronate transport in via proton symport Repaglinide Acyl-Beta-D-Glucuronide, periplasmatic, no gene assigned.
- Repaglinide [cytosol] → Repaglinide [periplasm]. beta-glucuronidase reaction product export Repaglinide, periplasmatic, no gene assigned.
- Repaglinide [extracellular space] ⇌ Repaglinide [periplasm]. Repaglinide diffusion extracellular to periplasm, no gene assigned.
- Riboflavin [extracellular space] ⇌ Riboflavin [periplasm]. Riboflavin diffusion extracellular to periplasm, no gene assigned.
- H+ [periplasm] + Riboflavin [periplasm] ⇌ H+ [cytosol] + Riboflavin [cytosol]. riboflavin transport in via proton symport reversible, periplasmatic, no gene assigned.
- D-ribose [extracellular space] ⇌ D-ribose [periplasm]. D-ribose diffusion extracellular to periplasm, no gene assigned.
- ATP [cytosol] + H2O [cytosol] + D-ribose [periplasm] → ADP [cytosol] + H+ [cytosol] + phosphate [cytosol] + D-ribose [cytosol]. D-ribose transport via ABC system, periplasmatic (EC 3.6.3.17), no gene assigned.
- ATP [cytosol] + H2O [cytosol] + D-ribose [cytosol] → ADP [cytosol] + H+ [cytosol] + phosphate [cytosol] + D-ribose [periplasm]. D-ribose transport out via ABC system, periplasmatic, no gene assigned.
- L-Rhamnose [extracellular space] ⇌ L-Rhamnose [periplasm]. L-Rhamnose diffusion extracellular to periplasm, no gene assigned.
- H+ [periplasm] + L-Rhamnose [periplasm] ⇌ H+ [cytosol] + L-Rhamnose [cytosol]. L-rhamnose transport via proton symport, periplasmatic, no gene assigned.
- SKF 104557 Carbamyl Glucuronide [extracellular space] ⇌ SKF 104557 Carbamyl Glucuronide [periplasm]. SKF 104557 Carbamyl Glucuronide diffusion extracellular to periplasm, no gene assigned.
- H+ [periplasm] + SKF 104557 Carbamyl Glucuronide [periplasm] → H+ [cytosol] + SKF 104557 Carbamyl Glucuronide [cytosol]. Glucuronate transport in via proton symport SKF 104557 Carbamyl Glucuronide, periplasmatic, no gene assigned.
- SKF 104557 (N-Despropyl Ropinirole) [cytosol] → SKF 104557 (N-Despropyl Ropinirole) [periplasm]. beta-glucuronidase reaction product export SKF 104557  (N-Despropyl Ropinirole), periplasmatic, no gene assigned.
- SKF 104557 (N-Despropyl Ropinirole) [extracellular space] ⇌ SKF 104557 (N-Despropyl Ropinirole) [periplasm]. SKF 104557  (N-Despropyl Ropinirole) diffusion extracellular to periplasm, no gene assigned.
- SKF 96990 Glucuronide [extracellular space] ⇌ SKF 96990 Glucuronide [periplasm]. SKF 96990 Glucuronide diffusion extracellular to periplasm, no gene assigned.
- H+ [periplasm] + SKF 96990 Glucuronide [periplasm] → H+ [cytosol] + SKF 96990 Glucuronide [cytosol]. Glucuronate transport in via proton symport SKF 96990 Glucuronide, periplasmatic, no gene assigned.
- SKF 96990 [cytosol] → SKF 96990 [periplasm]. beta-glucuronidase reaction product export SKF 96990, periplasmatic, no gene assigned.
- SKF 96990 [extracellular space] ⇌ SKF 96990 [periplasm]. SKF 96990 diffusion extracellular to periplasm, no gene assigned.
- SKF 89124 Glucuronide [extracellular space] ⇌ SKF 89124 Glucuronide [periplasm]. SKF 89124 Glucuronide diffusion extracellular to periplasm, no gene assigned.
- H+ [periplasm] + SKF 89124 Glucuronide [periplasm] → H+ [cytosol] + SKF 89124 Glucuronide [cytosol]. Glucuronate transport in via proton symport SKF 89124 Glucuronide, periplasmatic, no gene assigned.
- Hydroxy Ropinirole [cytosol] → Hydroxy Ropinirole [periplasm]. beta-glucuronidase reaction product export Hydroxy Ropinirole, periplasmatic, no gene assigned.
- Hydroxy Ropinirole [extracellular space] ⇌ Hydroxy Ropinirole [periplasm]. Hydroxy Ropinirole diffusion extracellular to periplasm, no gene assigned.
- rosuvastatin-glucuronide [extracellular space] ⇌ rosuvastatin-glucuronide [periplasm]. rosuvastatin-glucuronide diffusion extracellular to periplasm, no gene assigned.
- H+ [periplasm] + rosuvastatin-glucuronide [periplasm] → H+ [cytosol] + rosuvastatin-glucuronide [cytosol]. Glucuronate transport in via proton symport rosuvastatin-glucuronide, periplasmatic, no gene assigned.
- rosuvastatin [cytosol] → rosuvastatin [periplasm]. beta-glucuronidase reaction product export rosuvastatin, periplasmatic, no gene assigned.
- rosuvastatin [extracellular space] ⇌ rosuvastatin [periplasm]. rosuvastatin diffusion extracellular to periplasm, no gene assigned.
- R-6-Hydroxywarfarin Glucuronate [extracellular space] ⇌ R-6-Hydroxywarfarin Glucuronate [periplasm]. R-6-Hydroxywarfarin Glucuronate diffusion extracellular to periplasm, no gene assigned.
- R-6-Hydroxywarfarin Glucuronate [periplasm] + H+ [periplasm] → R-6-Hydroxywarfarin Glucuronate [cytosol] + H+ [cytosol]. Glucuronate transport in via proton symport R-6-Hydroxywarfarin Glucuronate, periplasmatic, no gene assigned.
- R-6-Hydroxywarfarin [cytosol] → R-6-Hydroxywarfarin [periplasm]. beta-glucuronidase reaction product export R-6-Hydroxywarfarin, periplasmatic, no gene assigned.
- R-6-Hydroxywarfarin [extracellular space] ⇌ R-6-Hydroxywarfarin [periplasm]. R-6-Hydroxywarfarin diffusion extracellular to periplasm, no gene assigned.
- R-7-Hydroxy Warfarin Glucuronate [extracellular space] ⇌ R-7-Hydroxy Warfarin Glucuronate [periplasm]. R-7-Hydroxy Warfarin Glucuronate diffusion extracellular to periplasm, no gene assigned.
- R-7-Hydroxy Warfarin Glucuronate [periplasm] + H+ [periplasm] → R-7-Hydroxy Warfarin Glucuronate [cytosol] + H+ [cytosol]. Glucuronate transport in via proton symport R-7-Hydroxy Warfarin Glucuronate, periplasmatic, no gene assigned.
- R-7-Hydroxywarfarin [cytosol] → R-7-Hydroxywarfarin [periplasm]. beta-glucuronidase reaction product export R-7-Hydroxywarfarin, periplasmatic, no gene assigned.
- R-7-Hydroxywarfarin [extracellular space] ⇌ R-7-Hydroxywarfarin [periplasm]. R-7-Hydroxywarfarin diffusion extracellular to periplasm, no gene assigned.
- R-8-Hydroxywarfarin Glucuronate [extracellular space] ⇌ R-8-Hydroxywarfarin Glucuronate [periplasm]. R-8-Hydroxywarfarin Glucuronate diffusion extracellular to periplasm, no gene assigned.
- R-8-Hydroxywarfarin Glucuronate [periplasm] + H+ [periplasm] → R-8-Hydroxywarfarin Glucuronate [cytosol] + H+ [cytosol]. Glucuronate transport in via proton symport R-8-Hydroxywarfarin Glucuronate, periplasmatic, no gene assigned.
- R-8-Hydroxywarfarin [cytosol] → R-8-Hydroxywarfarin [periplasm]. beta-glucuronidase reaction product export R-8-Hydroxywarfarin, periplasmatic, no gene assigned.
- R-8-Hydroxywarfarin [extracellular space] ⇌ R-8-Hydroxywarfarin [periplasm]. R-8-Hydroxywarfarin diffusion extracellular to periplasm, no gene assigned.
- Salicin [extracellular space] ⇌ Salicin [periplasm]. Salicin diffusion extracellular to periplasm, no gene assigned.
- Phosphoenolpyruvate [cytosol] + Salicin [periplasm] → Pyruvate [cytosol] + Salicin 6-phosphate [cytosol]. salicin transport via PEP:Pyr PTS, periplasmatic, no gene assigned.
- D-glucitol [extracellular space] ⇌ D-glucitol [periplasm]. D-glucitol diffusion extracellular to periplasm, no gene assigned.
- Phosphoenolpyruvate [cytosol] + D-glucitol [periplasm] → Pyruvate [cytosol] + D-Sorbitol 6-phosphate [cytosol]. D sorbitol transport via PEPPyr PTS, periplasmatic, no gene assigned.
- Sb-611855 (Intermediate Of M3) [cytosol] → Sb-611855 (Intermediate Of M3) [periplasm]. beta-glucuronidase reaction product export Sb-611855 (Intermediate Of M3), periplasmatic, no gene assigned.
- Sb-611855 (Intermediate Of M3) [extracellular space] ⇌ Sb-611855 (Intermediate Of M3) [periplasm]. Sb-611855 (Intermediate Of M3) diffusion extracellular to periplasm, no gene assigned.
- Sb_Y (Intermediate Of M4) [cytosol] → Sb_Y (Intermediate Of M4) [periplasm]. beta-glucuronidase reaction product export Sb_Y (Intermediate Of M4), periplasmatic, no gene assigned.
- Sb_Y (Intermediate Of M4) [extracellular space] ⇌ Sb_Y (Intermediate Of M4) [periplasm]. Sb_Y (Intermediate Of M4) diffusion extracellular to periplasm, no gene assigned.
- SCH 488128 [extracellular space] ⇌ SCH 488128 [periplasm]. SCH 488128 diffusion extracellular to periplasm, no gene assigned.
- H+ [periplasm] + SCH 488128 [periplasm] → H+ [cytosol] + SCH 488128 [cytosol]. Glucuronate transport in via proton symport SCH 488128, periplasmatic, no gene assigned.
- SCH 57871 Glucuronide [extracellular space] ⇌ SCH 57871 Glucuronide [periplasm]. SCH 57871 Glucuronide diffusion extracellular to periplasm, no gene assigned.